One subsystem of Rubrobacter_xylanophilus_DSM_9941_SEED_model (yw595/SEED), a genome-scale metabolic model of Rubrobacter xylanophilus DSM 9941: 14 reactions and 21 genes.

- NAD + L-Malate <-> NADH + Oxaloacetate + H+ in the cytosol. (S)-malate:NAD+ oxidoreductase (EC 1.1.1.299, 1.1.1.37), encoded by peg.1180.
- Citrate <-> Acetate + Oxaloacetate in the cytosol. Citrate oxaloacetate-lyase ((pro-3S)-CH2COO- -->acetate) (EC 4.1.3.6), encoded by peg.2470.
- H2O + Acetyl-CoA + Oxaloacetate -> CoA + H+ + Citrate in the cytosol. Citrate oxaloacetate-lyase ((pro-3S)-CH2COO- -> acetyl-CoA) (EC 2.3.3.3), encoded by (peg.1531) or (peg.2225 and peg.2226).
- Citrate <-> Isocitrate in the cytosol. citrate hydro-lyase (EC 4.2.1.3), encoded by (peg.2463) or (peg.555).
- Isocitrate <-> H2O + cis-Aconitate in the cytosol. isocitrate hydro-lyase (EC 4.2.1.3), encoded by (peg.2463) or (peg.555).
- Citrate <-> H2O + cis-Aconitate in the cytosol. citrate hydro-lyase (EC 4.2.1.3), encoded by (peg.2463) or (peg.555).
- NAD + Isocitrate -> NADH + CO2 + 2-Oxoglutarate in the cytosol. Isocitrate:NAD+ oxidoreductase (decarboxylating) (EC 1.1.1.41), encoded by (peg.1188) or (peg.1828).
- 2-Oxoglutarate + TPP + H+ -> CO2 + 3-Carboxy-1-hydroxypropyl-ThPP in the cytosol. 2-Oxoglutarate:Thiamin diphosphate 2-oxidoreductase(decarboxylating (EC 1.2.4.2), encoded by peg.2204.
- Lipoamide + 3-Carboxy-1-hydroxypropyl-ThPP <-> TPP + S-Succinyldihydrolipoamide in the cytosol. 3-Carboxy-1-hydroxypropyl-ThPP:lipoamde (EC 1.2.4.2), encoded by peg.2204.
- Succinyl-CoA + Dihydrolipoamide <-> CoA + S-Succinyldihydrolipoamide in the cytosol. succinyl-CoA:enzyme N6-(dihydrolipoyl)lysine S-succinyltransferase (EC 2.3.1.61), encoded by peg.2203.
- L-Malate <-> H2O + Fumarate in the cytosol. (S)-Malate hydro-lyase (EC 4.2.1.2), encoded by (peg.2398) or (peg.2505).
- FAD + Succinate <-> Fumarate + FADH2 in the cytosol. Succinate:(acceptor) oxidoreductase (EC 1.3.99.1), encoded by (peg.11 and peg.12) or (peg.1239) or (peg.2741) or (peg.328).
- ATP + CoA + Succinate <-> ADP + Phosphate + Succinyl-CoA in the cytosol. Succinate:CoA ligase (ADP-forming) (EC 6.2.1.5), encoded by peg.1167 and peg.1168.
- NAD + Dihydrolipoamide <-> NADH + H+ + Lipoamide in the cytosol. Dihydrolipoamide:NAD+ oxidoreductase (EC 1.8.1.4), encoded by peg.2218.

Genes: peg.2463, peg.555, peg.1180, peg.2470, peg.1188, peg.1828, peg.2398, peg.2505, peg.1531, peg.2225, peg.2226, peg.1167, peg.1168, peg.2218, peg.11, peg.12, peg.1239, peg.2741, peg.328, peg.2203, peg.2204

Subsystem: TCA Cycle